Mada106 (Talon-Jost/SynCom): pentose phosphate pathway (non-oxidative branch) II
Organism: an organism or community that the file does not name
19 reactions and 4 genes.

- PPi + D-fructose-6-phosphate → Phosphate + H+ + D-fructose-1,6-bisphosphate in the cytosol. diphosphate:D-fructose-6-phosphate 1-phosphotransferase (EC 2.7.1.90), encoded by gnl_DSMZ_unitig_0_quiver_consensus_2722087_2720900.
- D-fructose-1,6-bisphosphate ⇌ Glycerone-phosphate + Glyceraldehyde3-phosphate in the cytosol. D-fructose-1,6-bisphosphate D-glyceraldehyde-3-phosphate-lyase (glycerone-phosphate-forming) (EC 4.1.2.13, 4.1.2.7), encoded by gnl_DSMZ_unitig_0_quiver_consensus_197993_198970.
- Sedoheptulose 1,7-bisphosphate ⇌ Glycerone-phosphate + D-Erythrose4-phosphate in the cytosol. Sedoheptulose 1,7-bisphosphate D-glyceraldehyde-3-phosphate-lyase (EC 4.1.2.13, 4.1.2.7), encoded by gnl_DSMZ_unitig_0_quiver_consensus_197993_198970.
- D-fructose-1-phosphate ⇌ Glycerone-phosphate + D-Glyceraldehyde in the cytosol. D-Fructose 1-phosphate D-glyceraldehyde-3-phosphate-lyase (EC 4.1.2.13, 4.1.2.7), encoded by gnl_DSMZ_unitig_0_quiver_consensus_197993_198970.
- 1,6-di-O-phosphonato-beta-D-fructofuranose ⇌ Glycerone-phosphate + Glyceraldehyde3-phosphate in the cytosol. beta-D-fructose-1,6-bisphosphate D-glyceraldehyde-3-phosphate-lyase (glycerone-phosphate-forming) (EC 4.1.2.13, 4.1.2.7), encoded by gnl_DSMZ_unitig_0_quiver_consensus_197993_198970.
- D-fructose-6-phosphate + Glyceraldehyde3-phosphate ⇌ D-Xylulose5-phosphate + D-Erythrose4-phosphate in the cytosol. D-Fructose 6-phosphate:D-glyceraldehyde-3-phosphate glycolaldehyde transferase (EC 2.2.1.1), encoded by gnl_DSMZ_unitig_0_quiver_consensus_1672757_1674766.
- D-Ribulose5-phosphate ⇌ D-Xylulose5-phosphate in the cytosol. D-Ribulose-5-phosphate 3-epimerase (EC 5.1.3.1), encoded by gnl_DSMZ_unitig_0_quiver_consensus_1765137_1764565.
- Glyceraldehyde3-phosphate + Sedoheptulose7-phosphate ⇌ ribose-5-phosphate + D-Xylulose5-phosphate in the cytosol. Sedoheptulose-7-phosphate:D-glyceraldehyde-3-phosphate glycolaldehyde transferase (EC 2.2.1.1), encoded by gnl_DSMZ_unitig_0_quiver_consensus_1672757_1674766.
- ribose-5-phosphate ⇌ D-Ribulose5-phosphate in the cytosol. D-ribose-5-phosphate aldose-ketose-isomerase (EC 5.3.1.6), no gene assigned.
- alpha-D-Ribose 5-phosphate ⇌ D-Ribulose5-phosphate in the cytosol. D-ribose-5-phosphate aldose-ketose-isomerase (EC 5.3.1.6), no gene assigned.
- ribose-5-phosphate + Aminofructose 6-phosphate ⇌ Sedoheptulose7-phosphate + Iminoerythrose 4-phosphate in the cytosol. sedoheptulose-7-phosphate:D-glyceraldehyde-3-phosphate glycolaldehydetransferase (EC 2.2.1.1), encoded by gnl_DSMZ_unitig_0_quiver_consensus_1672757_1674766.
- TPP + Sedoheptulose7-phosphate ⇌ ribose-5-phosphate + 2-(1,2-Dihydroxyethyl)-TPP in the cytosol. D-Sedoheptulose-7-phosphate:thiamin diphosphate glycolaldehydetransferase (EC 2.2.1.1), encoded by gnl_DSMZ_unitig_0_quiver_consensus_1672757_1674766.
- TPP + D-Xylulose5-phosphate ⇌ Glyceraldehyde3-phosphate + 2-(1,2-Dihydroxyethyl)-TPP in the cytosol. D-xylulose-5-phosphate:thiamin diphosphate glycolaldehydetransferase (EC 2.2.1.1), encoded by gnl_DSMZ_unitig_0_quiver_consensus_1672757_1674766.
- Glyceraldehyde3-phosphate + Sedoheptulose7-phosphate ⇌ D-Xylulose5-phosphate + alpha-D-Ribose 5-phosphate in the cytosol. Sedoheptulose-7-phosphate:D-glyceraldehyde-3-phosphate glycolaldehyde transferase (EC 2.2.1.1), encoded by gnl_DSMZ_unitig_0_quiver_consensus_1672757_1674766.
- Glyceraldehyde3-phosphate + 6-O-phosphonato-beta-D-fructofuranose ⇌ D-Xylulose5-phosphate + D-Erythrose4-phosphate in the cytosol. beta-D-Fructose 6-phosphate:D-glyceraldehyde-3-phosphate glycolaldehyde transferase (EC 2.2.1.1), encoded by gnl_DSMZ_unitig_0_quiver_consensus_1672757_1674766.
- Aminofructose 6-phosphate + alpha-D-Ribose 5-phosphate ⇌ Sedoheptulose7-phosphate + Iminoerythrose 4-phosphate in the cytosol. sedoheptulose-7-phosphate:D-glyceraldehyde-3-phosphate glycolaldehydetransferase (EC 2.2.1.1), encoded by gnl_DSMZ_unitig_0_quiver_consensus_1672757_1674766.
- TPP + Sedoheptulose7-phosphate ⇌ 2-(1,2-Dihydroxyethyl)-TPP + alpha-D-Ribose 5-phosphate in the cytosol. D-Sedoheptulose-7-phosphate:thiamin diphosphate glycolaldehydetransferase (EC 2.2.1.1), encoded by gnl_DSMZ_unitig_0_quiver_consensus_1672757_1674766.
- PPi + 6-O-phosphonato-beta-D-fructofuranose → Phosphate + H+ + 1,6-di-O-phosphonato-beta-D-fructofuranose in the cytosol. diphosphate:beta-D-fructose-6-phosphate 1-phosphotransferase (EC 2.7.1.90), encoded by gnl_DSMZ_unitig_0_quiver_consensus_2722087_2720900.
- L-ribulose-5-phosphate ⇌ L-Xylulose 5-phosphate in the cytosol. Ribulose Phosphate 3 Epimerase (EC 5.1.3.1), encoded by gnl_DSMZ_unitig_0_quiver_consensus_1765137_1764565.